Quorum sensing - Streptococcus dysgalactiae subsp. equisimilis 167
KEGG pathway sdq02024
Organism: Streptococcus dysgalactiae subsp. equisimilis 167 (Prokaryotes > Bacteria > Bacilli > Streptococcus)
The steps and any description are KEGG's general ones. This genome's genes are matched to them by orthology.
Class: Cellular Processes > Cellular community - prokaryotes

Quorum sensing (QS) is a regulatory system that allows bacteria to share information about cell density and adjust gene expression accordingly. All QS bacteria produce and release chemical signal molecules called autoinducers (AIs) that increase in concentration as a function of cell density. The most commonly studied AIs belong to one of the following three categories: acylated homoserine lactones, also referred to as AI-1, used by Gram-negative bacteria; peptide signals, used by Gram-positive bacteria; and AI-2, used by both Gram-negative and Gram-positive bacteria. QS can be divided into at least 4 steps: production of AIs by the bacterial cell; release of AIs, either actively or passively, into the surrounding environment; recognition of AIs by specific receptors; and leading to changes in gene regulation once they exceed a threshold concentration. The processes controlled by QS include virulence, competence, conjugation, antibiotic production, motility, sporulation, and biofilm formation.

[Interactions and regulation (reference wiring, genes placed by orthology)]
* fasC group (fasC, fasB, SDSE167_0568 [agrC], SDSE167_1707 [agrC]) activates fasA by phosphorylation.
* fasA induces expression of fasA and fasC group.
* Oxygen activates SDSE167_1160 [ciaH].
* SDSE167_1160 [ciaH] activates SDSE167_1161 [ciaR] by phosphorylation.
* SDSE167_0060 [comR] induces expression of comX1.
* fasA induces expression of SDSE167_0571 [blpA]/SDSE167_0573 [blpA]/SDSE167_0561 [blpA] and silD/SDSE167_0569 [blpB].
* luxS is linked to R-THMF (relation type not given).

[Genes]
* luxS (SDSE167_1765): S-ribosylhomocysteinase [K07173; EC 4.4.1.21]
* SDSE167_0222: anthranilate synthase component II [K01658; EC 4.1.3.27]
* livK (SDSE167_0483): branched-chain amino acid ABC transporter substrate-binding protein [K01999]
* livH (SDSE167_0484): branched-chain amino acid ABC transporter permease [K01997]
* livM (SDSE167_0485): branched-chain amino acid ABC transporter permease [K01998]
* livG (SDSE167_0486): branched-chain amino acid ABC transporter ATP binding protein [K01995]
* livF (SDSE167_0487): branched-chain amino acid ABC transporter ATPase [K01996]
* SDSE167_0615: long-chain-fatty-acid-CoA ligase [K01897; EC 6.2.1.3]
* fasC (SDSE167_2034): sensory transduction protein kinase [K07706; EC 2.7.13.3]
* fasB (SDSE167_2036): sensory transduction protein kinase [K07706; EC 2.7.13.3]
* SDSE167_0568: sensory transduction protein kinase [K07706; EC 2.7.13.3]
* SDSE167_1707: two-component response regulator histidine kinase [K07706; EC 2.7.13.3]
* fasA (SDSE167_2033): response regulator [K07707]
* fasA (SDSE167_0567): response regulator [K07707]
* slo (SDSE167_2128): streptolysin O [K11031]
* SDSE167_1160: histidine kinase protein [K14982; EC 2.7.13.3]
* SDSE167_1161: response regulator [K14983]
* oppA (SDSE167_1993): oligopeptide-binding protein [K15580]
* oppA (SDSE167_0383): oligopeptide-binding protein [K15580]
* oppB (SDSE167_1992): oligopeptide transport system permease [K15581]
* oppB (SDSE167_0384): oligopeptide transport system permease [K15581]
* oppC (SDSE167_1991): oligopeptide transport system permease [K15582]
* oppC (SDSE167_0385): oligopeptide permease [K15582]
* oppD (SDSE167_1989): oligopeptide transport ATP-binding protein [K15583]
* oppD (SDSE167_0386): oligopeptide transport ATP-binding protein [K15583]
* oppF (SDSE167_1988): oligopeptide transport ATP-binding protein [K10823]
* oppF (SDSE167_0387): oligopeptide ABC transporter ATP-binding protein [K10823]
* SDSE167_0060: transcriptional regulator [K20342]
* comX1 (SDSE167_0344): competence protein [K12296]
* comX1 (SDSE167_0397): competence protein [K12296]
* SDSE167_0571: bacteriocin processing peptidase [K20344]
* SDSE167_0573: transport ATP-binding protein [K20344]
* SDSE167_0561: bacteriocin processing peptidase [K20344]
* SDSE167_0569: bacteriocin export accessory protein [K20345]
* silD (SDSE167_0570): hypothetical protein [K20345]
* mutR (SDSE167_0582): transcriptional regulator [K20373]
* SDSE167_1582: MutR family positive transcriptional regulator [K20374]
* dppA (SDSE167_1049): dipeptide-binding protein [K02035]
* dppB (SDSE167_1048): dipeptide transport system permease [K02033]
* dppC (SDSE167_1047): dipeptide transport system permease [K02034]
* dppD (SDSE167_1046): dipeptide transport ATP-binding protein [K02031]
* dppE (SDSE167_1045): dipeptide transport ATP-binding protein [K02032]
* SDSE167_0941: tagatose 1,6-diphosphate aldolase [K01635; EC 4.1.2.40]
* SDSE167_0738: tagatose 1,6-diphosphate aldolase [K01635; EC 4.1.2.40]
* lacD.1 (SDSE167_1818): tagatose 1,6-diphosphate aldolase [K01635; EC 4.1.2.40]
* oxaA (SDSE167_2030): membrane protein [K03217]
* SDSE167_0443: OxaA-like protein [K03217]
* secE (SDSE167_2134): preprotein translocase subunit [K03073]
* secG (SDSE167_0589): preprotein translocase subunit [K03075]
* secY (SDSE167_0094): preprotein translocase subunit [K03076]
* yajC (SDSE167_0249): preprotein translocase subunit [K03210]
* secA (SDSE167_1926): preprotein translocase subunit [K03070; EC 7.4.2.8]
* ftzY (SDSE167_0632): cell division protein [K03110]
* ffh (SDSE167_1061): signal recognition particle subunit [K03106; EC 3.6.5.4]
* SDSE167_0324: lantibiotic biosynthesis protein [K20483; EC 3.13.2.4]
* SDSE167_0325: truncated lantibiotic biosynthesis protein [K20483; EC 3.13.2.4]
* labC (SDSE167_0326): lantibiotic biosynthesis protein [K20484; EC 3.13.2.4]
